SRR9206269.asm1 (Gibbons-Lab/2021_microbiome_course_data): Pentose phosphate pathway
Organism: an organism or community that the file does not name
12 reactions and 10 genes.
The model file names no subsystems; reactions are grouped by the subsystem or pathway that their identifiers have in BiGG, VMH, KEGG or MetaCyc, so a group may be only a fragment of its pathway.

reaction | equation | compartment | EC | gene rule | PMID
Glucose 6-phosphate dehydrogenase | D-Glucose 6-phosphate + NADP+ ⇌ 6-phospho-D-glucono-1,5-lactone + H+ + NADPH | cytosol | 1.1.1.363, 1.1.1.49 | - | -
6-phosphogluconolactonase | 6-phospho-D-glucono-1,5-lactone + H2O → 6-Phospho-D-gluconate + H+ | cytosol | 3.1.1.31 | k141_73_56 | -
6-phosphogluconate dehydratase | 6-Phospho-D-gluconate → 2-Dehydro-3-deoxy-D-gluconate 6-phosphate + H2O | cytosol | 4.2.1.12 | k141_39_32 | -
2-dehydro-3-deoxy-phosphogluconate aldolase | 2-Dehydro-3-deoxy-D-gluconate 6-phosphate → Glyceraldehyde 3-phosphate + Pyruvate | cytosol | 4.1.2.14, 4.1.2.55 | - | -
Transaldolase | Glyceraldehyde 3-phosphate + Sedoheptulose 7-phosphate ⇌ D-Erythrose 4-phosphate + D-Fructose 6-phosphate | cytosol | 2.2.1.2 | k141_53_1 | -
Sedoheptulose 1,7-bisphosphate D-glyceraldehyde-3-phosphate-lyase | Sedoheptulose 1,7-bisphosphate ⇌ Dihydroxyacetone phosphate + D-Erythrose 4-phosphate | cytosol | 4.1.2.13 | k141_42_214 | -
Transketolase | D-Erythrose 4-phosphate + D-Xylulose 5-phosphate ⇌ D-Fructose 6-phosphate + Glyceraldehyde 3-phosphate | cytosol | 2.2.1.1 | k141_24_28 | -
Transketolase | Alpha-D-Ribose 5-phosphate + D-Xylulose 5-phosphate ⇌ Glyceraldehyde 3-phosphate + Sedoheptulose 7-phosphate | cytosol | 2.2.1.1 | k141_24_28 | -
Phosphofructokinase (s7p) | ATP + Sedoheptulose 7-phosphate → ADP + H+ + Sedoheptulose 1,7-bisphosphate | cytosol | 2.7.1.11 | k141_69_39 or k141_70_85 | -
Glucose 6 phosphate isomerase | D-Glucose 6-phosphate ⇌ Beta D glucose 6 phosphate | cytosol | 5.1.3.15, 5.3.1.9 | k141_70_188 | -
Ribose-5-phosphate isomerase | Alpha-D-Ribose 5-phosphate ⇌ D-Ribulose 5-phosphate | cytosol | 5.3.1.6 | k141_73_105 | -
Ribulose 5-phosphate 3-epimerase | D-Ribulose 5-phosphate ⇌ D-Xylulose 5-phosphate | cytosol | 5.1.3.1 | k141_73_76 | -